Valine, leucine and isoleucine degradation in Lacticaseibacillus rhamnosus
Subsystem of Lactobacillus rhamnosus strain Lrh4 (Tjmoutinho/Lactobacillus), a genome-scale metabolic model of Lacticaseibacillus rhamnosus. It holds 4 reactions and 2 genes.
The model file names no subsystems; reactions are grouped by the subsystem or pathway that their identifiers have in BiGG, VMH, KEGG or MetaCyc, so a group may be only a fragment of its pathway.

1. L-Isoleucine:2-oxoglutarate aminotransferase, EC 2.6.1.42
   2-Oxoglutarate + L-Isoleucine ⇌ L-Glutamate + 3MOP  (cytosol)
   Genes: 47715_._155_._peg_._2703

2. L-Valine:2-oxoglutarate aminotransferase, EC 2.6.1.42, 2.6.1.6
   2-Oxoglutarate + L-Valine ⇌ L-Glutamate + 3-Methyl-2-oxobutanoate  (cytosol)
   Genes: 47715_._155_._peg_._2703

3. L-Leucine:2-oxoglutarate aminotransferase, EC 2.6.1.42, 2.6.1.6, 2.6.1.67
   2-Oxoglutarate + L-Leucine ⇌ L-Glutamate + 4MOP  (cytosol)
   Genes: 47715_._155_._peg_._2703

4. acetyl-CoA:propanoyl-CoA 2-C-acetyltransferase, EC 2.3.1.16, 2.3.1.9
   Acetyl-CoA + Propionyl-CoA ⇌ CoA + 2-Methylacetoacetyl-CoA  (cytosol)
   Genes: 47715_._155_._peg_._2811

Genes: 47715_._155_._peg_._2703, 47715_._155_._peg_._2811